One subsystem of Lactobacillus salivarius strain JCM 1047 (Tjmoutinho/Lactobacillus), a genome-scale metabolic model of Ligilactobacillus salivarius: 10 reactions and 9 genes.
The model file names no subsystems; reactions are grouped by the subsystem or pathway that their identifiers have in BiGG, VMH, KEGG or MetaCyc, so a group may be only a fragment of its pathway.

reaction | equation | compartment | EC | gene rule | PMID
sn-Glycero-3-phosphocholine glycerophosphohydrolase | H2O + Glycerophosphocholine -> H+ + Glycerol-3-phosphate + Choline | cytosol | 3.1.4.2, 3.1.4.46 | 1624__SBML_DOT2SBML_DOT__peg_._1446 or 1624__SBML_DOT2SBML_DOT__peg_._1539 | -
sn-Glycerol-3-phosphate:NADP+ 2-oxidoreductase | NADP + Glycerol-3-phosphate <-> NADPH + H+ + Glycerone-phosphate | cytosol | 1.1.1.94 | 1624__SBML_DOT2SBML_DOT__peg_._88 or 1624__SBML_DOT2SBML_DOT__peg_._88 | -
sn-Glycerol-3-phosphate:NAD+ 2-oxidoreductase | NAD + Glycerol-3-phosphate <-> NADH + H+ + Glycerone-phosphate | cytosol | 1.1.1.8, 1.1.1.94 | 1624__SBML_DOT2SBML_DOT__peg_._88 or 1624__SBML_DOT2SBML_DOT__peg_._88 | -
Acyl-CoA:glycerone-phosphate O-acyltransferase | Glycerone-phosphate + Acyl-CoA <-> CoA + Acylglycerone phosphate | cytosol | 2.3.1.42 | 1624__SBML_DOT2SBML_DOT__peg_._1540 or 1624__SBML_DOT2SBML_DOT__peg_._1548 | -
sn-Glycerol-3-phosphate:(acceptor) 2-oxidoreductase | FAD + H+ + Glycerol-3-phosphate <-> Glycerone-phosphate + FADH2 | cytosol | 1.1.5.3, 1.1.99.5 | 1624__SBML_DOT2SBML_DOT__peg_._2052 | -
sn-Glycero-3-phosphoethanolamine glycerophosphohydrolase | H2O + Glycerophosphoethanolamine <-> H+ + Glycerol-3-phosphate + Aminoethanol | cytosol | 3.1.4.2, 3.1.4.46 | 1624__SBML_DOT2SBML_DOT__peg_._1446 or 1624__SBML_DOT2SBML_DOT__peg_._1539 | -
CTP:sn-glycerol-3-phosphate cytidylyltransferase | CTP + Glycerol-3-phosphate -> PPi + CDPglycerol | cytosol | 2.7.7.39 | - | -
ethanolamine ammonia-lyase (acetaldehyde-forming) | Aminoethanol <-> NH3 + Acetaldehyde | cytosol | 4.3.1.7 | 1624__SBML_DOT2SBML_DOT__peg_._287 | -
ATP:choline phosphotransferase | ATP + Choline <-> ADP + H+ + Phosphocholine | cytosol | 2.7.1.32 | 1624__SBML_DOT2SBML_DOT__peg_._473 | -
CTP:ethanolamine-phosphate cytidylyltransferase | CTP + Phosphoethanolamine <-> PPi + CDPethanolamine | cytosol | 2.7.7.14 | 1624__SBML_DOT2SBML_DOT__peg_._217 | -

Genes: 1624__SBML_DOT2SBML_DOT__peg_._287, 1624__SBML_DOT2SBML_DOT__peg_._88, 1624__SBML_DOT2SBML_DOT__peg_._1446, 1624__SBML_DOT2SBML_DOT__peg_._1539, 1624__SBML_DOT2SBML_DOT__peg_._217, 1624__SBML_DOT2SBML_DOT__peg_._473, 1624__SBML_DOT2SBML_DOT__peg_._1540, 1624__SBML_DOT2SBML_DOT__peg_._1548, 1624__SBML_DOT2SBML_DOT__peg_._2052

Subsystem: Glycerophospholipid metabolism